ecModel_batch of yeastGEM (broke-why/cell_factory_design_tutorials): Reactions with no subsystem (part 9 of 11)
Organism: an organism or community that the file does not name
2912 reactions and 975 genes.

1930. draw_prot_P24521
   50.4544 prot_pool => prot_P24521  (cytoplasm)
   Genes: ERG8

1931. draw_prot_P25045
   62.2064 prot_pool => prot_P25045  (cytoplasm)
   Genes: LCB1

1932. draw_prot_P25087
   43.4302 prot_pool => prot_P25087  (cytoplasm)
   Genes: ERG6

1933. draw_prot_P25332
   36.9235 prot_pool => prot_P25332  (cytoplasm)
   Genes: RBK1

1934. deoxyribokinase (No1)
   2-deoxy-D-ribose + ATP + 2.7233e-05 prot_P25332 => 2-deoxy-D-ribose 5-phosphate + ADP + H+  (cytoplasm)
   Genes: RBK1

1935. draw_prot_P25335
   38.7133 prot_pool => prot_P25335  (cytoplasm)
   Genes: DAL2

1936. draw_prot_P25340
   56.0389 prot_pool => prot_P25340  (cytoplasm)
   Genes: ERG4

1937. draw_prot_P25345
   56.7842 prot_pool => prot_P25345  (cytoplasm)
   Genes: SLM5

1938. draw_prot_P25358
   40.0016 prot_pool => prot_P25358  (cytoplasm)
   Genes: ELO2

1939. draw_prot_P25372
   14.432 prot_pool => prot_P25372  (cytoplasm)
   Genes: TRX3

1940. draw_prot_P25373
   12.38 prot_pool => prot_P25373  (cytoplasm)
   Genes: GRX1

1941. draw_prot_P25374
   54.4666 prot_pool => prot_P25374  (cytoplasm)
   Genes: NFS1

1942. draw_prot_P25377
   39.3481 prot_pool => prot_P25377  (cytoplasm)
   Genes: ADH7

1943. draw_prot_P25379
   39.3009 prot_pool => prot_P25379  (cytoplasm)
   Genes: CHA1

1944. draw_prot_P25515
   16.3505 prot_pool => prot_P25515  (cytoplasm)
   Genes: VMA3

1945. draw_prot_P25576
   29.6731 prot_pool => prot_P25576  (cytoplasm)
   Genes: POF1

1946. nicotinamide-nucleotide adenylyltransferase (No1)
   pmet_r_0783 + 0.00011526 prot_P25576 => diphosphate + NAD  (cytoplasm)
   Genes: POF1

1947. draw_prot_P25578
   59.3696 prot_pool => prot_P25578  (cytoplasm)
   Genes: PGS1

1948. draw_prot_P25580
   47.9228 prot_pool => prot_P25580  (cytoplasm)
   Genes: PBN1

1949. draw_prot_P25605
   33.9865 prot_pool => prot_P25605  (cytoplasm)
   Genes: ILV6

1950. draw_prot_P25612
   40.9108 prot_pool => prot_P25612  (cytoplasm)
   Genes: AAD3

1951. Putative aryl-alcohol dehydrogenase AAD3 (EC 1.1.1.-) (No1)
   pmet_r_4175 + 2.3304e-08 prot_P25612 => H+ + NADH + 3-chlorobenzaldehyde  (cytoplasm)
   Genes: AAD3

1952. Putative aryl-alcohol dehydrogenase AAD3 (EC 1.1.1.-) (reversible) (arm)
   H+ + NADH + 3-chlorobenzaldehyde => pmet_r_4175_REV  (cytoplasm)
   Genes: AAD3 or AAD4 or AAD10 or AAD14 or AAD15 or YPL088W

1953. Putative aryl-alcohol dehydrogenase AAD3 (EC 1.1.1.-) (reversible) (No1)
   1.5347e-05 prot_P25612 + pmet_r_4175_REV => NAD + 3-chlorobenzyl alcohol  (cytoplasm)
   Genes: AAD3

1954. Putative aryl-alcohol dehydrogenase AAD3 (EC 1.1.1.-) (arm)
   NAD + 3-chlorobenzyl alcohol => pmet_r_4175  (cytoplasm)
   Genes: AAD3 or AAD4 or AAD10 or AAD14 or AAD15 or YPL088W

1955. Putative aryl-alcohol dehydrogenase AAD3 (EC 1.1.1.-) (No2)
   pmet_r_4175 + 2.3304e-08 prot_Q07747 => H+ + NADH + 3-chlorobenzaldehyde  (cytoplasm)
   Genes: AAD4

1956. Putative aryl-alcohol dehydrogenase AAD3 (EC 1.1.1.-) (No3)
   pmet_r_4175 + 2.3304e-08 prot_P47182 => H+ + NADH + 3-chlorobenzaldehyde  (cytoplasm)
   Genes: AAD10

1957. Putative aryl-alcohol dehydrogenase AAD3 (EC 1.1.1.-) (No4)
   pmet_r_4175 + 2.3304e-08 prot_P42884 => H+ + NADH + 3-chlorobenzaldehyde  (cytoplasm)
   Genes: AAD14

1958. Putative aryl-alcohol dehydrogenase AAD3 (EC 1.1.1.-) (No5)
   pmet_r_4175 + 2.3304e-08 prot_Q08361 => H+ + NADH + 3-chlorobenzaldehyde  (cytoplasm)
   Genes: AAD15

1959. Putative aryl-alcohol dehydrogenase AAD3 (EC 1.1.1.-) (No6)
   pmet_r_4175 + 2.3304e-08 prot_Q02895 => H+ + NADH + 3-chlorobenzaldehyde  (cytoplasm)
   Genes: YPL088W

1960. Putative aryl-alcohol dehydrogenase AAD3 (EC 1.1.1.-) (reversible) (No2)
   1.5347e-05 prot_Q07747 + pmet_r_4175_REV => NAD + 3-chlorobenzyl alcohol  (cytoplasm)
   Genes: AAD4

1961. Putative aryl-alcohol dehydrogenase AAD3 (EC 1.1.1.-) (reversible) (No3)
   1.5347e-05 prot_P47182 + pmet_r_4175_REV => NAD + 3-chlorobenzyl alcohol  (cytoplasm)
   Genes: AAD10

1962. Putative aryl-alcohol dehydrogenase AAD3 (EC 1.1.1.-) (reversible) (No4)
   1.5347e-05 prot_P42884 + pmet_r_4175_REV => NAD + 3-chlorobenzyl alcohol  (cytoplasm)
   Genes: AAD14

1963. Putative aryl-alcohol dehydrogenase AAD3 (EC 1.1.1.-) (reversible) (No5)
   1.5347e-05 prot_Q08361 + pmet_r_4175_REV => NAD + 3-chlorobenzyl alcohol  (cytoplasm)
   Genes: AAD15

1964. Putative aryl-alcohol dehydrogenase AAD3 (EC 1.1.1.-) (reversible) (No6)
   1.5347e-05 prot_Q02895 + pmet_r_4175_REV => NAD + 3-chlorobenzyl alcohol  (cytoplasm)
   Genes: YPL088W

1965. Putative aryl-alcohol dehydrogenase AAD3 (EC 1.1.1.-) (No1)
   2.3304e-08 prot_P25612 + pmet_r_4176 => H+ + NADH + 3-hydroxybenzaldehyde  (cytoplasm)
   Genes: AAD3

1966. Putative aryl-alcohol dehydrogenase AAD3 (EC 1.1.1.-) (reversible) (arm)
   H+ + NADH + 3-hydroxybenzaldehyde => pmet_r_4176_REV  (cytoplasm)
   Genes: AAD3 or AAD4 or AAD10 or AAD14 or AAD15 or YPL088W

1967. Putative aryl-alcohol dehydrogenase AAD3 (EC 1.1.1.-) (reversible) (No1)
   1.5347e-05 prot_P25612 + pmet_r_4176_REV => NAD + 3-hydroxybenzyl alcohol  (cytoplasm)
   Genes: AAD3

1968. Putative aryl-alcohol dehydrogenase AAD3 (EC 1.1.1.-) (arm)
   NAD + 3-hydroxybenzyl alcohol => pmet_r_4176  (cytoplasm)
   Genes: AAD3 or AAD4 or AAD10 or AAD14 or AAD15 or YPL088W

1969. Putative aryl-alcohol dehydrogenase AAD3 (EC 1.1.1.-) (No2)
   2.3304e-08 prot_Q07747 + pmet_r_4176 => H+ + NADH + 3-hydroxybenzaldehyde  (cytoplasm)
   Genes: AAD4

1970. Putative aryl-alcohol dehydrogenase AAD3 (EC 1.1.1.-) (No3)
   2.3304e-08 prot_P47182 + pmet_r_4176 => H+ + NADH + 3-hydroxybenzaldehyde  (cytoplasm)
   Genes: AAD10

1971. Putative aryl-alcohol dehydrogenase AAD3 (EC 1.1.1.-) (No4)
   2.3304e-08 prot_P42884 + pmet_r_4176 => H+ + NADH + 3-hydroxybenzaldehyde  (cytoplasm)
   Genes: AAD14

1972. Putative aryl-alcohol dehydrogenase AAD3 (EC 1.1.1.-) (No5)
   2.3304e-08 prot_Q08361 + pmet_r_4176 => H+ + NADH + 3-hydroxybenzaldehyde  (cytoplasm)
   Genes: AAD15

1973. Putative aryl-alcohol dehydrogenase AAD3 (EC 1.1.1.-) (No6)
   2.3304e-08 prot_Q02895 + pmet_r_4176 => H+ + NADH + 3-hydroxybenzaldehyde  (cytoplasm)
   Genes: YPL088W

1974. Putative aryl-alcohol dehydrogenase AAD3 (EC 1.1.1.-) (reversible) (No2)
   1.5347e-05 prot_Q07747 + pmet_r_4176_REV => NAD + 3-hydroxybenzyl alcohol  (cytoplasm)
   Genes: AAD4

1975. Putative aryl-alcohol dehydrogenase AAD3 (EC 1.1.1.-) (reversible) (No3)
   1.5347e-05 prot_P47182 + pmet_r_4176_REV => NAD + 3-hydroxybenzyl alcohol  (cytoplasm)
   Genes: AAD10

1976. Putative aryl-alcohol dehydrogenase AAD3 (EC 1.1.1.-) (reversible) (No4)
   1.5347e-05 prot_P42884 + pmet_r_4176_REV => NAD + 3-hydroxybenzyl alcohol  (cytoplasm)
   Genes: AAD14

1977. Putative aryl-alcohol dehydrogenase AAD3 (EC 1.1.1.-) (reversible) (No5)
   1.5347e-05 prot_Q08361 + pmet_r_4176_REV => NAD + 3-hydroxybenzyl alcohol  (cytoplasm)
   Genes: AAD15

1978. Putative aryl-alcohol dehydrogenase AAD3 (EC 1.1.1.-) (reversible) (No6)
   1.5347e-05 prot_Q02895 + pmet_r_4176_REV => NAD + 3-hydroxybenzyl alcohol  (cytoplasm)
   Genes: YPL088W

1979. Putative aryl-alcohol dehydrogenase AAD3 (EC 1.1.1.-) (No1)
   2.3304e-08 prot_P25612 + pmet_r_4177 => H+ + NADH + 3-methylbenzaldehyde  (cytoplasm)
   Genes: AAD3

1980. Putative aryl-alcohol dehydrogenase AAD3 (EC 1.1.1.-) (reversible) (arm)
   H+ + NADH + 3-methylbenzaldehyde => pmet_r_4177_REV  (cytoplasm)
   Genes: AAD3 or AAD4 or AAD10 or AAD14 or AAD15 or YPL088W

1981. Putative aryl-alcohol dehydrogenase AAD3 (EC 1.1.1.-) (reversible) (No1)
   1.5347e-05 prot_P25612 + pmet_r_4177_REV => NAD + 3-methylbenzyl alcohol  (cytoplasm)
   Genes: AAD3

1982. Putative aryl-alcohol dehydrogenase AAD3 (EC 1.1.1.-) (arm)
   NAD + 3-methylbenzyl alcohol => pmet_r_4177  (cytoplasm)
   Genes: AAD3 or AAD4 or AAD10 or AAD14 or AAD15 or YPL088W

1983. Putative aryl-alcohol dehydrogenase AAD3 (EC 1.1.1.-) (No2)
   2.3304e-08 prot_Q07747 + pmet_r_4177 => H+ + NADH + 3-methylbenzaldehyde  (cytoplasm)
   Genes: AAD4

1984. Putative aryl-alcohol dehydrogenase AAD3 (EC 1.1.1.-) (No3)
   2.3304e-08 prot_P47182 + pmet_r_4177 => H+ + NADH + 3-methylbenzaldehyde  (cytoplasm)
   Genes: AAD10

1985. Putative aryl-alcohol dehydrogenase AAD3 (EC 1.1.1.-) (No4)
   2.3304e-08 prot_P42884 + pmet_r_4177 => H+ + NADH + 3-methylbenzaldehyde  (cytoplasm)
   Genes: AAD14

1986. Putative aryl-alcohol dehydrogenase AAD3 (EC 1.1.1.-) (No5)
   2.3304e-08 prot_Q08361 + pmet_r_4177 => H+ + NADH + 3-methylbenzaldehyde  (cytoplasm)
   Genes: AAD15

1987. Putative aryl-alcohol dehydrogenase AAD3 (EC 1.1.1.-) (No6)
   2.3304e-08 prot_Q02895 + pmet_r_4177 => H+ + NADH + 3-methylbenzaldehyde  (cytoplasm)
   Genes: YPL088W

1988. Putative aryl-alcohol dehydrogenase AAD3 (EC 1.1.1.-) (reversible) (No2)
   1.5347e-05 prot_Q07747 + pmet_r_4177_REV => NAD + 3-methylbenzyl alcohol  (cytoplasm)
   Genes: AAD4

1989. Putative aryl-alcohol dehydrogenase AAD3 (EC 1.1.1.-) (reversible) (No3)
   1.5347e-05 prot_P47182 + pmet_r_4177_REV => NAD + 3-methylbenzyl alcohol  (cytoplasm)
   Genes: AAD10

1990. Putative aryl-alcohol dehydrogenase AAD3 (EC 1.1.1.-) (reversible) (No4)
   1.5347e-05 prot_P42884 + pmet_r_4177_REV => NAD + 3-methylbenzyl alcohol  (cytoplasm)
   Genes: AAD14

1991. Putative aryl-alcohol dehydrogenase AAD3 (EC 1.1.1.-) (reversible) (No5)
   1.5347e-05 prot_Q08361 + pmet_r_4177_REV => NAD + 3-methylbenzyl alcohol  (cytoplasm)
   Genes: AAD15

1992. Putative aryl-alcohol dehydrogenase AAD3 (EC 1.1.1.-) (reversible) (No6)
   1.5347e-05 prot_Q02895 + pmet_r_4177_REV => NAD + 3-methylbenzyl alcohol  (cytoplasm)
   Genes: YPL088W

1993. Putative aryl-alcohol dehydrogenase AAD3 (EC 1.1.1.-) (No1)
   1.929e-06 prot_P25612 + pmet_r_4178 => H+ + NADH + p-cumic aldehyde  (cytoplasm)
   Genes: AAD3

1994. Putative aryl-alcohol dehydrogenase AAD3 (EC 1.1.1.-) (reversible) (arm)
   H+ + NADH + p-cumic aldehyde => pmet_r_4178_REV  (cytoplasm)
   Genes: AAD3 or AAD4 or AAD10 or AAD14 or AAD15 or YPL088W

1995. Putative aryl-alcohol dehydrogenase AAD3 (EC 1.1.1.-) (reversible) (No1)
   1.5347e-05 prot_P25612 + pmet_r_4178_REV => NAD + 4-isopropylbenzyl alcohol  (cytoplasm)
   Genes: AAD3

1996. Putative aryl-alcohol dehydrogenase AAD3 (EC 1.1.1.-) (arm)
   NAD + 4-isopropylbenzyl alcohol => pmet_r_4178  (cytoplasm)
   Genes: AAD3 or AAD4 or AAD10 or AAD14 or AAD15 or YPL088W

1997. Putative aryl-alcohol dehydrogenase AAD3 (EC 1.1.1.-) (No2)
   1.929e-06 prot_Q07747 + pmet_r_4178 => H+ + NADH + p-cumic aldehyde  (cytoplasm)
   Genes: AAD4

1998. Putative aryl-alcohol dehydrogenase AAD3 (EC 1.1.1.-) (No3)
   1.929e-06 prot_P47182 + pmet_r_4178 => H+ + NADH + p-cumic aldehyde  (cytoplasm)
   Genes: AAD10

1999. Putative aryl-alcohol dehydrogenase AAD3 (EC 1.1.1.-) (No4)
   1.929e-06 prot_P42884 + pmet_r_4178 => H+ + NADH + p-cumic aldehyde  (cytoplasm)
   Genes: AAD14

2000. Putative aryl-alcohol dehydrogenase AAD3 (EC 1.1.1.-) (No5)
   1.929e-06 prot_Q08361 + pmet_r_4178 => H+ + NADH + p-cumic aldehyde  (cytoplasm)
   Genes: AAD15

2001. Putative aryl-alcohol dehydrogenase AAD3 (EC 1.1.1.-) (No6)
   1.929e-06 prot_Q02895 + pmet_r_4178 => H+ + NADH + p-cumic aldehyde  (cytoplasm)
   Genes: YPL088W

2002. Putative aryl-alcohol dehydrogenase AAD3 (EC 1.1.1.-) (reversible) (No2)
   1.5347e-05 prot_Q07747 + pmet_r_4178_REV => NAD + 4-isopropylbenzyl alcohol  (cytoplasm)
   Genes: AAD4

2003. Putative aryl-alcohol dehydrogenase AAD3 (EC 1.1.1.-) (reversible) (No3)
   1.5347e-05 prot_P47182 + pmet_r_4178_REV => NAD + 4-isopropylbenzyl alcohol  (cytoplasm)
   Genes: AAD10

2004. Putative aryl-alcohol dehydrogenase AAD3 (EC 1.1.1.-) (reversible) (No4)
   1.5347e-05 prot_P42884 + pmet_r_4178_REV => NAD + 4-isopropylbenzyl alcohol  (cytoplasm)
   Genes: AAD14

2005. Putative aryl-alcohol dehydrogenase AAD3 (EC 1.1.1.-) (reversible) (No5)
   1.5347e-05 prot_Q08361 + pmet_r_4178_REV => NAD + 4-isopropylbenzyl alcohol  (cytoplasm)
   Genes: AAD15

2006. Putative aryl-alcohol dehydrogenase AAD3 (EC 1.1.1.-) (reversible) (No6)
   1.5347e-05 prot_Q02895 + pmet_r_4178_REV => NAD + 4-isopropylbenzyl alcohol  (cytoplasm)
   Genes: YPL088W

2007. Putative aryl-alcohol dehydrogenase AAD3 (EC 1.1.1.-) (No1)
   2.3304e-08 prot_P25612 + pmet_r_4179 => H+ + NADH + 4-methylbenzaldehyde  (cytoplasm)
   Genes: AAD3

2008. Putative aryl-alcohol dehydrogenase AAD3 (EC 1.1.1.-) (reversible) (arm)
   H+ + NADH + 4-methylbenzaldehyde => pmet_r_4179_REV  (cytoplasm)
   Genes: AAD3 or AAD4 or AAD10 or AAD14 or AAD15 or YPL088W

2009. Putative aryl-alcohol dehydrogenase AAD3 (EC 1.1.1.-) (reversible) (No1)
   1.5347e-05 prot_P25612 + pmet_r_4179_REV => NAD + 4-methylbenzyl alcohol  (cytoplasm)
   Genes: AAD3

2010. Putative aryl-alcohol dehydrogenase AAD3 (EC 1.1.1.-) (arm)
   NAD + 4-methylbenzyl alcohol => pmet_r_4179  (cytoplasm)
   Genes: AAD3 or AAD4 or AAD10 or AAD14 or AAD15 or YPL088W

2011. Putative aryl-alcohol dehydrogenase AAD3 (EC 1.1.1.-) (No2)
   2.3304e-08 prot_Q07747 + pmet_r_4179 => H+ + NADH + 4-methylbenzaldehyde  (cytoplasm)
   Genes: AAD4

2012. Putative aryl-alcohol dehydrogenase AAD3 (EC 1.1.1.-) (No3)
   2.3304e-08 prot_P47182 + pmet_r_4179 => H+ + NADH + 4-methylbenzaldehyde  (cytoplasm)
   Genes: AAD10

2013. Putative aryl-alcohol dehydrogenase AAD3 (EC 1.1.1.-) (No4)
   2.3304e-08 prot_P42884 + pmet_r_4179 => H+ + NADH + 4-methylbenzaldehyde  (cytoplasm)
   Genes: AAD14

2014. Putative aryl-alcohol dehydrogenase AAD3 (EC 1.1.1.-) (No5)
   2.3304e-08 prot_Q08361 + pmet_r_4179 => H+ + NADH + 4-methylbenzaldehyde  (cytoplasm)
   Genes: AAD15

2015. Putative aryl-alcohol dehydrogenase AAD3 (EC 1.1.1.-) (No6)
   2.3304e-08 prot_Q02895 + pmet_r_4179 => H+ + NADH + 4-methylbenzaldehyde  (cytoplasm)
   Genes: YPL088W

2016. Putative aryl-alcohol dehydrogenase AAD3 (EC 1.1.1.-) (reversible) (No2)
   1.5347e-05 prot_Q07747 + pmet_r_4179_REV => NAD + 4-methylbenzyl alcohol  (cytoplasm)
   Genes: AAD4

2017. Putative aryl-alcohol dehydrogenase AAD3 (EC 1.1.1.-) (reversible) (No3)
   1.5347e-05 prot_P47182 + pmet_r_4179_REV => NAD + 4-methylbenzyl alcohol  (cytoplasm)
   Genes: AAD10

2018. Putative aryl-alcohol dehydrogenase AAD3 (EC 1.1.1.-) (reversible) (No4)
   1.5347e-05 prot_P42884 + pmet_r_4179_REV => NAD + 4-methylbenzyl alcohol  (cytoplasm)
   Genes: AAD14

2019. Putative aryl-alcohol dehydrogenase AAD3 (EC 1.1.1.-) (reversible) (No5)
   1.5347e-05 prot_Q08361 + pmet_r_4179_REV => NAD + 4-methylbenzyl alcohol  (cytoplasm)
   Genes: AAD15

2020. Putative aryl-alcohol dehydrogenase AAD3 (EC 1.1.1.-) (reversible) (No6)
   1.5347e-05 prot_Q02895 + pmet_r_4179_REV => NAD + 4-methylbenzyl alcohol  (cytoplasm)
   Genes: YPL088W

2021. Benzyl alcohol:NAD+ oxidoreductase (No1)
   3.0967e-06 prot_P25612 + pmet_r_4180 => H+ + NADH + benzaldehyde  (cytoplasm)
   Genes: AAD3

2022. Benzyl alcohol:NAD+ oxidoreductase (reversible) (arm)
   H+ + NADH + benzaldehyde => pmet_r_4180_REV  (cytoplasm)
   Genes: AAD3 or AAD4 or AAD10 or AAD14 or AAD15 or YPL088W

2023. Benzyl alcohol:NAD+ oxidoreductase (reversible) (No1)
   5.1062e-06 prot_P25612 + pmet_r_4180_REV => NAD + benzyl alcohol  (cytoplasm)
   Genes: AAD3

2024. Benzyl alcohol:NAD+ oxidoreductase (arm)
   NAD + benzyl alcohol => pmet_r_4180  (cytoplasm)
   Genes: AAD3 or AAD4 or AAD10 or AAD14 or AAD15 or YPL088W

2025. Benzyl alcohol:NAD+ oxidoreductase (No2)
   3.0967e-06 prot_Q07747 + pmet_r_4180 => H+ + NADH + benzaldehyde  (cytoplasm)
   Genes: AAD4

2026. Benzyl alcohol:NAD+ oxidoreductase (No3)
   3.0967e-06 prot_P47182 + pmet_r_4180 => H+ + NADH + benzaldehyde  (cytoplasm)
   Genes: AAD10

2027. Benzyl alcohol:NAD+ oxidoreductase (No4)
   3.0967e-06 prot_P42884 + pmet_r_4180 => H+ + NADH + benzaldehyde  (cytoplasm)
   Genes: AAD14

2028. Benzyl alcohol:NAD+ oxidoreductase (No5)
   3.0967e-06 prot_Q08361 + pmet_r_4180 => H+ + NADH + benzaldehyde  (cytoplasm)
   Genes: AAD15

2029. Benzyl alcohol:NAD+ oxidoreductase (No6)
   3.0967e-06 prot_Q02895 + pmet_r_4180 => H+ + NADH + benzaldehyde  (cytoplasm)
   Genes: YPL088W

2030. Benzyl alcohol:NAD+ oxidoreductase (reversible) (No2)
   5.1062e-06 prot_Q07747 + pmet_r_4180_REV => NAD + benzyl alcohol  (cytoplasm)
   Genes: AAD4

2031. Benzyl alcohol:NAD+ oxidoreductase (reversible) (No3)
   5.1062e-06 prot_P47182 + pmet_r_4180_REV => NAD + benzyl alcohol  (cytoplasm)
   Genes: AAD10

2032. Benzyl alcohol:NAD+ oxidoreductase (reversible) (No4)
   5.1062e-06 prot_P42884 + pmet_r_4180_REV => NAD + benzyl alcohol  (cytoplasm)
   Genes: AAD14

2033. Benzyl alcohol:NAD+ oxidoreductase (reversible) (No5)
   5.1062e-06 prot_Q08361 + pmet_r_4180_REV => NAD + benzyl alcohol  (cytoplasm)
   Genes: AAD15

2034. Benzyl alcohol:NAD+ oxidoreductase (reversible) (No6)
   5.1062e-06 prot_Q02895 + pmet_r_4180_REV => NAD + benzyl alcohol  (cytoplasm)
   Genes: YPL088W

2035. draw_prot_P25628
   71.6121 prot_pool => prot_P25628  (cytoplasm)
   Genes: ARE1

2036. draw_prot_P25641
   58.4344 prot_pool => prot_P25641  (cytoplasm)
   Genes: ATG15

2037. draw_prot_P26263
   61.5796 prot_pool => prot_P26263  (cytoplasm)
   Genes: PDC6

2038. draw_prot_P26364
   25.1937 prot_pool => prot_P26364  (cytoplasm)
   Genes: ADK2

2039. draw_prot_P26637
   124.14 prot_pool => prot_P26637  (cytoplasm)
   Genes: CDC60

2040. draw_prot_P26725
   50.8354 prot_pool => prot_P26725  (cytoplasm)
   Genes: YUR1

2041. draw_prot_P27472
   80.078 prot_pool => prot_P27472  (cytoplasm)
   Genes: GSY2

2042. draw_prot_P27515
   56.2957 prot_pool => prot_P27515  (cytoplasm)
   Genes: URK1

2043. draw_prot_P27616
   34.603 prot_pool => prot_P27616  (cytoplasm)
   Genes: ADE1

2044. draw_prot_P27680
   36.3305 prot_pool => prot_P27680  (cytoplasm)
   Genes: COQ3

2045. draw_prot_P27697
   56.741 prot_pool => prot_P27697  (cytoplasm)
   Genes: COQ8

2046. draw_prot_P27796
   44.7299 prot_pool => prot_P27796  (cytoplasm)
   Genes: POT1

2047. draw_prot_P27809
   51.386 prot_pool => prot_P27809  (cytoplasm)
   Genes: KRE2

2048. draw_prot_P27810
   46.0215 prot_pool => prot_P27810  (cytoplasm)
   Genes: KTR1

2049. draw_prot_P28239
   35.5721 prot_pool => prot_P28239  (cytoplasm)
   Genes: PPA2

2050. draw_prot_P28240
   62.4082 prot_pool => prot_P28240  (cytoplasm)
   Genes: ICL1

2051. draw_prot_P28241
   39.739 prot_pool => prot_P28241  (cytoplasm)
   Genes: IDH2

2052. draw_prot_P28272
   34.8004 prot_pool => prot_P28272  (cytoplasm)
   Genes: URA1

2053. draw_prot_P28273
   140.426 prot_pool => prot_P28273  (cytoplasm)
   Genes: OXP1

2054. draw_prot_P28274
   64.7095 prot_pool => prot_P28274  (cytoplasm)
   Genes: URA7

2055. draw_prot_P28321
   35.5622 prot_pool => prot_P28321  (cytoplasm)
   Genes: YJU3

2056. draw_prot_P28496
   48.9915 prot_pool => prot_P28496  (cytoplasm)
   Genes: LAC1

2057. draw_prot_P28777
   40.8379 prot_pool => prot_P28777  (cytoplasm)
   Genes: ARO2

2058. draw_prot_P28789
   36.6743 prot_pool => prot_P28789  (cytoplasm)
   Genes: HEM3

2059. draw_prot_P28817
   56.2877 prot_pool => prot_P28817  (cytoplasm)
   Genes: EHD3

2060. draw_prot_P28834
   39.3236 prot_pool => prot_P28834  (cytoplasm)
   Genes: IDH1

2061. draw_prot_P29029
   59.0141 prot_pool => prot_P29029  (cytoplasm)
   Genes: CTS1

2062. draw_prot_P29465
   131.6 prot_pool => prot_P29465  (cytoplasm)
   Genes: CHS3

2063. draw_prot_P29509
   34.2377 prot_pool => prot_P29509  (cytoplasm)
   Genes: TRR1

2064. draw_prot_P29703
   37.5074 prot_pool => prot_P29703  (cytoplasm)
   Genes: RAM2

2065. draw_prot_P29704
   51.7193 prot_pool => prot_P29704  (cytoplasm)
   Genes: ERG9

2066. draw_prot_P29952
   48.1883 prot_pool => prot_P29952  (cytoplasm)
   Genes: PMI40

2067. draw_prot_P30402
   24.8103 prot_pool => prot_P30402  (cytoplasm)
   Genes: URA10

2068. draw_prot_P30624
   77.8653 prot_pool => prot_P30624  (cytoplasm)
   Genes: FAA1

2069. draw_prot_P30777
   72.565 prot_pool => prot_P30777  (cytoplasm)
   Genes: GPI10

2070. draw_prot_P30902
   19.8094 prot_pool => prot_P30902  (cytoplasm)
   Genes: ATP7

2071. draw_prot_P30952
   62.7905 prot_pool => prot_P30952  (cytoplasm)
   Genes: MLS1

2072. draw_prot_P31115
   50.8882 prot_pool => prot_P31115  (cytoplasm)
   Genes: DEG1

2073. draw_prot_P31116
   38.5016 prot_pool => prot_P31116  (cytoplasm)
   Genes: HOM6

2074. draw_prot_P31373
   42.5416 prot_pool => prot_P31373  (cytoplasm)
   Genes: CYS3

2075. draw_prot_P31382
   86.8689 prot_pool => prot_P31382  (cytoplasm)
   Genes: PMT2

2076. draw_prot_P31412
   44.1879 prot_pool => prot_P31412  (cytoplasm)
   Genes: VMA5

2077. draw_prot_P31688
   102.975 prot_pool => prot_P31688  (cytoplasm)
   Genes: TPS2

2078. draw_prot_P31755
   55.1551 prot_pool => prot_P31755  (cytoplasm)
   Genes: OCH1

2079. draw_prot_P32048
   66.1276 prot_pool => prot_P32048  (cytoplasm)
   Genes: MSK1

2080. draw_prot_P32178
   29.7468 prot_pool => prot_P32178  (cytoplasm)
   Genes: ARO7

2081. draw_prot_P32179
   39.1489 prot_pool => prot_P32179  (cytoplasm)
   Genes: MET22

2082. draw_prot_P32190
   79.8236 prot_pool => prot_P32190  (cytoplasm)
   Genes: GUT1

2083. draw_prot_P32191
   72.3882 prot_pool => prot_P32191  (cytoplasm)
   Genes: GUT2

2084. draw_prot_P32263
   30.1314 prot_pool => prot_P32263  (cytoplasm)
   Genes: PRO3

2085. L-hydroxyproline reductase (NADP) (No1)
   1-pyrroline-3-hydroxy-5-carboxylic acid + 2 H+ + NADPH + 4.0026e-07 prot_P32263 => L-proline + NADP(+)  (cytoplasm)
   Genes: PRO3

2086. draw_prot_P32264
   47.1616 prot_pool => prot_P32264  (cytoplasm)
   Genes: PRO1

2087. draw_prot_P32288
   41.7656 prot_pool => prot_P32288  (cytoplasm)
   Genes: GLN1

2088. draw_prot_P32316
   58.7114 prot_pool => prot_P32316  (cytoplasm)
   Genes: ACH1

2089. draw_prot_P32318
   34.9906 prot_pool => prot_P32318  (cytoplasm)
   Genes: THI4

2090. draw_prot_P32327
   130.166 prot_pool => prot_P32327  (cytoplasm)
   Genes: PYC2

2091. draw_prot_P32340
   57.2491 prot_pool => prot_P32340  (cytoplasm)
   Genes: NDI1

2092. draw_prot_P32347
   41.3487 prot_pool => prot_P32347  (cytoplasm)
   Genes: HEM12

2093. draw_prot_P32352
   24.8953 prot_pool => prot_P32352  (cytoplasm)
   Genes: ERG2

2094. draw_prot_P32353
   42.7298 prot_pool => prot_P32353  (cytoplasm)
   Genes: ERG3

2095. draw_prot_P32356
   85.8782 prot_pool => prot_P32356  (cytoplasm)
   Genes: NTH1

2096. draw_prot_P32363
   51.2417 prot_pool => prot_P32363  (cytoplasm)
   Genes: SPT14

2097. Phosphatidylinositol N-acetylglucosaminyltransferase subunit GPI19 (GPI-GlcNAc transferase complex subunit GPI19) (GPI-GnT subunit GPI19) (EC 2.4.1.198) (No1)
   UDP-N-acetyl-alpha-D-glucosamine [endoplasmic reticulum] + 1-phosphatidyl-1D-myo-inositol [endoplasmic reticulum] + 0.00084175 prot_P32363 [cytoplasm] + 0.00084175 prot_P46961 [cytoplasm] + 0.00084175 prot_P53306 [cytoplasm] + 0.00084175 prot_P53961 [cytoplasm] + 0.00084175 prot_P62651 [cytoplasm] + 0.00084175 prot_Q04082 [cytoplasm] => H+ [endoplasmic reticulum] + UDP [endoplasmic reticulum] + G00143 [endoplasmic reticulum]
   Genes: GPI19 and GPI1 and GPI15 and GPI2 and SPT14 and ERI1

2098. Phosphatidylinositol N-acetylglucosaminyltransferase subunit GPI19 (GPI-GlcNAc transferase complex subunit GPI19) (GPI-GnT subunit GPI19) (EC 2.4.1.198) (reversible) (No1)
   H+ [endoplasmic reticulum] + UDP [endoplasmic reticulum] + G00143 [endoplasmic reticulum] + 0.00018519 prot_P32363 [cytoplasm] + 0.00018519 prot_P46961 [cytoplasm] + 0.00018519 prot_P53306 [cytoplasm] + 0.00018519 prot_P53961 [cytoplasm] + 0.00018519 prot_P62651 [cytoplasm] + 0.00018519 prot_Q04082 [cytoplasm] => UDP-N-acetyl-alpha-D-glucosamine [endoplasmic reticulum] + 1-phosphatidyl-1D-myo-inositol [endoplasmic reticulum]
   Genes: GPI19 and GPI1 and GPI15 and GPI2 and SPT14 and ERI1

2099. draw_prot_P32366
   39.7902 prot_pool => prot_P32366  (cytoplasm)
   Genes: VMA6

2100. draw_prot_P32368
   71.1237 prot_pool => prot_P32368  (cytoplasm)
   Genes: SAC1

2101. draw_prot_P32375
   50.1258 prot_pool => prot_P32375  (cytoplasm)
   Genes: DAL1

2102. draw_prot_P32377
   44.1154 prot_pool => prot_P32377  (cytoplasm)
   Genes: MVD1

2103. draw_prot_P32378
   41.0012 prot_pool => prot_P32378  (cytoplasm)
   Genes: COQ2

2104. draw_prot_P32383
   100.547 prot_pool => prot_P32383  (cytoplasm)
   Genes: PLC1

2105. PI 4,5-P2 phospholipase C (1-16:0, 2-16:1), cytoplasm (No1)
   H2O + 1-phosphatidyl-1D-myo-inositol 4,5-bisphosphate (1-16:0, 2-16:1) + 3.2023e-07 prot_P32383 => H+ + diglyceride (1-16:0, 2-16:1) + 1D-myo-inositol 1,4,5-trisphosphate  (cytoplasm)
   Genes: PLC1

2106. PI 4,5-P2 phospholipase C (1-16:1, 2-16:1), cytoplasm (No1)
   H2O + 1-phosphatidyl-1D-myo-inositol 4,5-bisphosphate (1-16:1, 2-16:1) + 3.2023e-07 prot_P32383 => H+ + 1D-myo-inositol 1,4,5-trisphosphate + diglyceride (1-16:1, 2-16:1)  (cytoplasm)
   Genes: PLC1

2107. PI 4,5-P2 phospholipase C (1-18:0, 2-16:1), cytoplasm (No1)
   H2O + 1-phosphatidyl-1D-myo-inositol 4,5-bisphosphate (1-18:0, 2-16:1) + 3.2023e-07 prot_P32383 => H+ + 1D-myo-inositol 1,4,5-trisphosphate + diglyceride (1-18:0, 2-16:1)  (cytoplasm)
   Genes: PLC1

2108. PI 4,5-P2 phospholipase C (1-18:1, 2-16:1), cytoplasm (No1)
   H2O + 1-phosphatidyl-1D-myo-inositol 4,5-bisphosphate (1-18:1, 2-16:1) + 3.2023e-07 prot_P32383 => H+ + 1D-myo-inositol 1,4,5-trisphosphate + diglyceride (1-18:1, 2-16:1)  (cytoplasm)
   Genes: PLC1

2109. PI 4,5-P2 phospholipase C (1-16:0, 2-18:1), cytoplasm (No1)
   H2O + 1-phosphatidyl-1D-myo-inositol 4,5-bisphosphate (1-16:0, 2-18:1) + 3.2023e-07 prot_P32383 => H+ + 1D-myo-inositol 1,4,5-trisphosphate + diglyceride (1-16:0, 2-18:1)  (cytoplasm)
   Genes: PLC1

2110. PI 4,5-P2 phospholipase C (1-16:1, 2-18:1), cytoplasm (No1)
   H2O + 1-phosphatidyl-1D-myo-inositol 4,5-bisphosphate (1-16:1, 2-18:1) + 3.2023e-07 prot_P32383 => H+ + 1D-myo-inositol 1,4,5-trisphosphate + diglyceride (1-16:1, 2-18:1)  (cytoplasm)
   Genes: PLC1

2111. PI 4,5-P2 phospholipase C (1-18:0, 2-18:1), cytoplasm (No1)
   H2O + 1-phosphatidyl-1D-myo-inositol 4,5-bisphosphate (1-18:0, 2-18:1) + 3.2023e-07 prot_P32383 => H+ + 1D-myo-inositol 1,4,5-trisphosphate + diglyceride (1-18:0, 2-18:1)  (cytoplasm)
   Genes: PLC1

2112. PI 4,5-P2 phospholipase C (1-18:1, 2-18:1), cytoplasm (No1)
   H2O + 1-phosphatidyl-1D-myo-inositol 4,5-bisphosphate (1-18:1, 2-18:1) + 3.2023e-07 prot_P32383 => H+ + 1D-myo-inositol 1,4,5-trisphosphate + diglyceride (1-18:1, 2-18:1)  (cytoplasm)
   Genes: PLC1

2113. draw_prot_P32419
   37.1858 prot_pool => prot_P32419  (cytoplasm)
   Genes: MDH3

2114. draw_prot_P32449
   39.7487 prot_pool => prot_P32449  (cytoplasm)
   Genes: ARO4

2115. draw_prot_P32451
   41.8838 prot_pool => prot_P32451  (cytoplasm)
   Genes: BIO2

2116. draw_prot_P32452
   38.2248 prot_pool => prot_P32452  (cytoplasm)
   Genes: PHA2

2117. draw_prot_P32459
   21.7264 prot_pool => prot_P32459  (cytoplasm)
   Genes: DAL3

2118. draw_prot_P32462
   50.6149 prot_pool => prot_P32462  (cytoplasm)
   Genes: ERG24

2119. draw_prot_P32463
   13.9426 prot_pool => prot_P32463  (cytoplasm)
   Genes: ACP1

2120. draw_prot_P32469
   33.847 prot_pool => prot_P32469  (cytoplasm)
   Genes: DPH5

2121. draw_prot_P32473
   40.0532 prot_pool => prot_P32473  (cytoplasm)
   Genes: PDB1

2122. draw_prot_P32476
   55.1254 prot_pool => prot_P32476  (cytoplasm)
   Genes: ERG1

2123. draw_prot_P32477
   78.2528 prot_pool => prot_P32477  (cytoplasm)
   Genes: GSH1

2124. draw_prot_P32528
   201.83 prot_pool => prot_P32528  (cytoplasm)
   Genes: DUR1,2

2125. draw_prot_P32563
   95.5278 prot_pool => prot_P32563  (cytoplasm)
   Genes: VPH1

2126. draw_prot_P32567
   95.03 prot_pool => prot_P32567  (cytoplasm)
   Genes: PAH1

2127. draw_prot_P32573
   31.1085 prot_pool => prot_P32573  (cytoplasm)
   Genes: SPS19

2128. draw_prot_P32579
   46.5381 prot_pool => prot_P32579  (cytoplasm)
   Genes: SUA5

2129. draw_prot_P32582
   56.0212 prot_pool => prot_P32582  (cytoplasm)
   Genes: CYS4

2130. draw_prot_P32584
   27.8873 prot_pool => prot_P32584  (cytoplasm)
   Genes: STE14

2131. draw_prot_P32603
   51.8088 prot_pool => prot_P32603  (cytoplasm)
   Genes: SPR1

2132. draw_prot_P32604
   52.5943 prot_pool => prot_P32604  (cytoplasm)
   Genes: FBP26

2133. draw_prot_P32610
   29.1937 prot_pool => prot_P32610  (cytoplasm)
   Genes: VMA8

2134. draw_prot_P32614
   50.8435 prot_pool => prot_P32614  (cytoplasm)
   Genes: FRD1

2135. draw_prot_P32621
   56.821 prot_pool => prot_P32621  (cytoplasm)
   Genes: GDA1

2136. draw_prot_P32622
   55.873 prot_pool => prot_P32622  (cytoplasm)
   Genes: YEF1

2137. draw_prot_P32626
   25.1871 prot_pool => prot_P32626  (cytoplasm)
   Genes: UTR4

2138. draw_prot_P32642
   27.4926 prot_pool => prot_P32642  (cytoplasm)
   Genes: GRX4

2139. draw_prot_P32643
   34.7679 prot_pool => prot_P32643  (cytoplasm)
   Genes: TMT1

2140. draw_prot_P32656
   26.2932 prot_pool => prot_P32656  (cytoplasm)
   Genes: GCG1

2141. draw_prot_P32771
   41.0415 prot_pool => prot_P32771  (cytoplasm)
   Genes: SFA1

2142. draw_prot_P32784
   85.6934 prot_pool => prot_P32784  (cytoplasm)
   Genes: SCT1

2143. draw_prot_P32785
   44.6165 prot_pool => prot_P32785  (cytoplasm)
   Genes: FMT1

2144. draw_prot_P32791
   78.8529 prot_pool => prot_P32791  (cytoplasm)
   Genes: FRE1

2145. Fe(II):NADP+ oxidoreductase (No3)
   pmet_r_4275 + 0.00013889 prot_P32791 => H+ + 2 iron(2+) + NADP(+)  (cytoplasm)
   Genes: FRE1

2146. draw_prot_P32796
   77.241 prot_pool => prot_P32796  (cytoplasm)
   Genes: CAT2

2147. draw_prot_P32799
   15.021 prot_pool => prot_P32799  (cytoplasm)
   Genes: COX13

2148. draw_prot_P32842
   17.0373 prot_pool => prot_P32842  (cytoplasm)
   Genes: VMA11

2149. draw_prot_P32861
   55.9873 prot_pool => prot_P32861  (cytoplasm)
   Genes: UGP1

2150. draw_prot_P32874
   259.161 prot_pool => prot_P32874  (cytoplasm)
   Genes: HFA1

2151. draw_prot_P32875
   46.2467 prot_pool => prot_P32875  (cytoplasm)
   Genes: LIP5

2152. draw_prot_P32891
   65.2919 prot_pool => prot_P32891  (cytoplasm)
   Genes: DLD1

2153. draw_prot_P32895
   47.0471 prot_pool => prot_P32895  (cytoplasm)
   Genes: PRS1

2154. draw_prot_P32903
   4.5005 prot_pool => prot_P32903  (cytoplasm)
   Genes: PMP1

2155. draw_prot_P32906
   63.0566 prot_pool => prot_P32906  (cytoplasm)
   Genes: MNS1

2156. draw_prot_P33300
   44.8076 prot_pool => prot_P33300  (cytoplasm)
   Genes: SUR1

2157. draw_prot_P33312
   27.1159 prot_pool => prot_P33312  (cytoplasm)
   Genes: RIB7

2158. 2,5-diamino-6-ribosylamino-4(3H)-pyrimidinone 5'-phosphate reductase (NADPH) (No1)
   2,5-diamino-4-hydroxy-6-(5-phosphoribosylamino)pyrimidine + H+ + NADPH + 0.41667 prot_P33312 => 2,5-diamino-6-(5-phosphono)ribitylamino-4(3H)-pyrimidinone + NADP(+)  (cytoplasm)
   Genes: RIB7

2159. 2,5-diamino-6-ribitylamino-4(3H)-pyrimidinone 5'-phosphate deaminase (No1)
   2,5-diamino-6-(5-phosphono)ribitylamino-4(3H)-pyrimidinone + H+ + H2O + 0.0028058 prot_Q12362 => 5-amino-6-(5-phosphoribitylamino)uracil + ammonium  (cytoplasm)
   Genes: RIB2

2160. pyrimidine phosphatase
   5-amino-6-(5-phosphoribitylamino)uracil + H2O => 5-amino-6-(D-ribitylamino)uracil + phosphate  (cytoplasm)

2161. draw_prot_P33315
   75.0286 prot_pool => prot_P33315  (cytoplasm)
   Genes: TKL2

2162. draw_prot_P33317
   15.3072 prot_pool => prot_P33317  (cytoplasm)
   Genes: DUT1

2163. draw_prot_P33327
   124.331 prot_pool => prot_P33327  (cytoplasm)
   Genes: GDH2

2164. draw_prot_P33330
   43.415 prot_pool => prot_P33330  (cytoplasm)
   Genes: SER1

2165. draw_prot_P33333
   33.8865 prot_pool => prot_P33333  (cytoplasm)
   Genes: SLC1

2166. draw_prot_P33401
   63.1111 prot_pool => prot_P33401  (cytoplasm)
   Genes: PGM1

2167. draw_prot_P33412
   36.8624 prot_pool => prot_P33412  (cytoplasm)
   Genes: ECT1

2168. draw_prot_P33421
   22.0678 prot_pool => prot_P33421  (cytoplasm)
   Genes: SDH3

2169. draw_prot_P33550
   50.6507 prot_pool => prot_P33550  (cytoplasm)
   Genes: KTR2

2170. draw_prot_P33734
   61.0673 prot_pool => prot_P33734  (cytoplasm)
   Genes: HIS7

2171. draw_prot_P33751
   26.7331 prot_pool => prot_P33751  (cytoplasm)
   Genes: PAD1

2172. draw_prot_P33775
   92.6744 prot_pool => prot_P33775  (cytoplasm)
   Genes: PMT1

2173. draw_prot_P33893
   61.8682 prot_pool => prot_P33893  (cytoplasm)
   Genes: PET112

2174. Glutamyl-tRNA(Gln) amidotransferase subunit B, mitochondrial (Glu-AdT subunit B) (EC 6.3.5.-) (Cytochrome c oxidase assembly factor PET112) (No1)
   ATP [mitochondrion] + H2O [mitochondrion] + L-glutamyl-tRNA(Gln) [mitochondrion] + L-glutamine [mitochondrion] + 4.3403e-05 prot_P33893 [cytoplasm] => ADP [mitochondrion] + 2 H+ [mitochondrion] + L-glutamate [mitochondrion] + phosphate [mitochondrion] + Gln-tRNA(Gln) [mitochondrion]
   Genes: PET112

2175. draw_prot_P34163
   62.9785 prot_pool => prot_P34163  (cytoplasm)
   Genes: TGL1

2176. draw_prot_P34227
   29.4955 prot_pool => prot_P34227  (cytoplasm)
   Genes: PRX1

2177. draw_prot_P34756
   257.417 prot_pool => prot_P34756  (cytoplasm)
   Genes: FAB1

2178. draw_prot_P35172
   89.6783 prot_pool => prot_P35172  (cytoplasm)
   Genes: NTH2

2179. draw_prot_P35196
   32.6933 prot_pool => prot_P35196  (cytoplasm)
   Genes: RER2

2180. draw_prot_P35202
   36.6156 prot_pool => prot_P35202  (cytoplasm)
   Genes: THI80

2181. draw_prot_P35206
   45.4417 prot_pool => prot_P35206  (cytoplasm)
   Genes: CSG2

2182. draw_prot_P35497
   38.1651 prot_pool => prot_P35497  (cytoplasm)
   Genes: SOR1

2183. L-sorbitol dehydrogenase (L-sorbose-producing) (No1)
   L-glucitol + NAD + 1.7253e-06 prot_P35497 => H+ + L-sorbose + NADH  (cytoplasm)
   Genes: SOR1

2184. D-Iditol:NAD+ 2-oxidoreductase (reversible) (No1)
   H+ + L-sorbose + NADH + 1.7253e-06 prot_Q07786 => NAD + L-iditol  (cytoplasm)
   Genes: SOR2

2185. D-Iditol:NAD+ 2-oxidoreductase (No1)
   NAD + L-iditol + 1.7253e-06 prot_Q07786 => H+ + L-sorbose + NADH  (cytoplasm)
   Genes: SOR2

2186. draw_prot_P35731
   31.1837 prot_pool => prot_P35731  (cytoplasm)
   Genes: OAR1

2187. draw_prot_P35842
   52.7571 prot_pool => prot_P35842  (cytoplasm)
   Genes: PHO11

2188. draw_prot_P36001
   48.143 prot_pool => prot_P36001  (cytoplasm)
   Genes: RMA1

2189. draw_prot_P36007
   34.8987 prot_pool => prot_P36007  (cytoplasm)
   Genes: SRY1

2190. draw_prot_P36010
   17.1665 prot_pool => prot_P36010  (cytoplasm)
   Genes: YNK1

2191. nucleoside diphosphate kinase (No1)
   ATP + GDP + 1.0522e-06 prot_P36010 => ADP + GTP  (cytoplasm)
   Genes: YNK1

2192. nucleoside-diphosphate kinase (ATP:UDP) (No1)
   ATP + UDP + 1.0522e-06 prot_P36010 => ADP + UTP  (cytoplasm)
   Genes: YNK1

2193. draw_prot_P36013
   74.3753 prot_pool => prot_P36013  (cytoplasm)
   Genes: MAE1

2194. draw_prot_P36014
   19.4842 prot_pool => prot_P36014  (cytoplasm)
   Genes: GPX1

2195. draw_prot_P36024
   62.4776 prot_pool => prot_P36024  (cytoplasm)
   Genes: SIS2

2196. draw_prot_P36033
   80.0712 prot_pool => prot_P36033  (cytoplasm)
   Genes: FRE2

2197. Fe(II):NADP+ oxidoreductase (No2)
   pmet_r_4275 + 0.00013889 prot_P36033 => H+ + 2 iron(2+) + NADP(+)  (cytoplasm)
   Genes: FRE2

2198. draw_prot_P36051
   105.692 prot_pool => prot_P36051  (cytoplasm)
   Genes: MCD4

2199. draw_prot_P36060
   34.1375 prot_pool => prot_P36060  (cytoplasm)
   Genes: MCR1

2200. draw_prot_P36076
   65.2375 prot_pool => prot_P36076  (cytoplasm)
   Genes: CAB3

2201. draw_prot_P36088
   19.734 prot_pool => prot_P36088  (cytoplasm)
   Genes: YKL069W

2202. draw_prot_P36107
   45.1929 prot_pool => prot_P36107  (cytoplasm)
   Genes: AUR1

2203. draw_prot_P36126
   195.202 prot_pool => prot_P36126  (cytoplasm)
   Genes: SPO14

2204. draw_prot_P36136
   31.0217 prot_pool => prot_P36136  (cytoplasm)
   Genes: SHB17

2205. draw_prot_P36143
   69.7231 prot_pool => prot_P36143  (cytoplasm)
   Genes: GLG1

2206. draw_prot_P36148
   83.6441 prot_pool => prot_P36148  (cytoplasm)
   Genes: GPT2

2207. draw_prot_P36150
   66.1245 prot_pool => prot_P36150  (cytoplasm)
   Genes: MET1

2208. draw_prot_P36156
   43.2731 prot_pool => prot_P36156  (cytoplasm)
   Genes: ECM4

2209. draw_prot_P36165
   102.716 prot_pool => prot_P36165  (cytoplasm)
   Genes: TGL4

2210. draw_prot_P36421
   44.0194 prot_pool => prot_P36421  (cytoplasm)
   Genes: TYS1

2211. draw_prot_P36973
   19.9857 prot_pool => prot_P36973  (cytoplasm)
   Genes: APT2

2212. draw_prot_P37012
   63.0877 prot_pool => prot_P37012  (cytoplasm)
   Genes: PGM2

2213. draw_prot_P37254
   88.5432 prot_pool => prot_P37254  (cytoplasm)
   Genes: ABZ1

2214. draw_prot_P37291
   52.2179 prot_pool => prot_P37291  (cytoplasm)
   Genes: SHM2

2215. draw_prot_P37292
   53.6859 prot_pool => prot_P37292  (cytoplasm)
   Genes: SHM1

2216. draw_prot_P37293
   32.8041 prot_pool => prot_P37293  (cytoplasm)
   Genes: NAT2

2217. draw_prot_P37296
   101.66 prot_pool => prot_P37296  (cytoplasm)
   Genes: STV1

2218. draw_prot_P37297
   214.605 prot_pool => prot_P37297  (cytoplasm)
   Genes: STT4

2219. draw_prot_P37298
   20.2484 prot_pool => prot_P37298  (cytoplasm)
   Genes: SDH4

2220. draw_prot_P37299
   8.5929 prot_pool => prot_P37299  (cytoplasm)
   Genes: QCR10

2221. draw_prot_P37303
   42.8146 prot_pool => prot_P37303  (cytoplasm)
   Genes: GLY1

2222. draw_prot_P38009
   65.2627 prot_pool => prot_P38009  (cytoplasm)
   Genes: ADE17

2223. draw_prot_P38013
   19.1144 prot_pool => prot_P38013  (cytoplasm)
   Genes: AHP1

2224. draw_prot_P38063
   35.7197 prot_pool => prot_P38063  (cytoplasm)
   Genes: PRS4

2225. draw_prot_P38066
   38.3316 prot_pool => prot_P38066  (cytoplasm)
   Genes: RIB1

2226. GTP cyclohydrolase II (No1)
   GTP + 3 H2O + 6.43e-07 prot_P38066 => 2,5-diamino-4-hydroxy-6-(5-phosphoribosylamino)pyrimidine + diphosphate + formate + 2 H+  (cytoplasm)
   Genes: RIB1

2227. draw_prot_P38067
   54.1885 prot_pool => prot_P38067  (cytoplasm)
   Genes: UGA2

2228. draw_prot_P38071
   42.0663 prot_pool => prot_P38071  (cytoplasm)
   Genes: ETR1

2229. draw_prot_P38074
   39.7856 prot_pool => prot_P38074  (cytoplasm)
   Genes: HMT1

2230. draw_prot_P38075
   26.9079 prot_pool => prot_P38075  (cytoplasm)
   Genes: PDX3

2231. draw_prot_P38077
   34.3502 prot_pool => prot_P38077  (cytoplasm)
   Genes: ATP3

2232. draw_prot_P38088
   78.1834 prot_pool => prot_P38088  (cytoplasm)
   Genes: GRS1